SRR9221893.asm1 (Gibbons-Lab/2021_microbiome_course_data): Fatty acid activation
Organism: an organism or community that the file does not name
5 reactions and 1 gene.
The model file names no subsystems; reactions are grouped by the subsystem or pathway that their identifiers have in BiGG, VMH, KEGG or MetaCyc, so a group may be only a fragment of its pathway.

- ATP + CoA + Hexadecanoate (n-C16:0) => AMP + Palmitoyl-CoA (n-C16:0CoA) + Diphosphate in the cytosol. Fatty acid  CoA ligase  hexadecanoate (EC 6.2.1.3), encoded by k79_36_1. Rhea 30751, 30752; KEGG R01280; MetaNetX MNXR99153.
- ATP + CoA + Hexadecenoate (n-C16:1) => AMP + Hexadecenoyl-CoA (n-C16:1CoA) + Diphosphate in the cytosol. Fatty acid  CoA ligase  hexadecenoate, encoded by k79_36_1. MetaNetX MNXR99156.
- ATP + CoA + Octadecanoate (n-C18:0) => AMP + Diphosphate + Stearoyl-CoA (n-C18:0CoA) in the cytosol. Fatty acid  CoA ligase  octadecanoate (EC 6.2.1.3), encoded by k79_36_1. Rhea 33615, 33616; MetaNetX MNXR99164.
- ATP + CoA + Octadecenoate (n-C18:1) => AMP + Octadecenoyl-CoA (n-C18:1CoA) + Diphosphate in the cytosol. Fatty acid  CoA ligase  octadecenoate, encoded by k79_36_1. MetaNetX MNXR99168.
- ATP + CoA + Octanoate (n-C8:0) => AMP + Octanoyl-CoA (n-C8:0CoA) + Diphosphate in the cytosol. Fatty-acid--CoA ligase (octanoate) (EC 6.2.1.3), encoded by k79_36_1. Rhea 33631, 33632; MetaNetX MNXR99205.